PHAs Metabolism in Sutterella wadsworthensis HGA0223
Subsystem of EMBL GEMs Sutterella wadsworthensis HGA0223, a genome-scale metabolic model of Sutterella wadsworthensis HGA0223. It holds 10 reactions and 1 gene.
The model file names no subsystems; reactions are grouped by the subsystem or pathway that their identifiers have in BiGG, VMH, KEGG or MetaCyc, so a group may be only a fragment of its pathway.

1. 3 Hydroxyacyl ACPCoA Transacylase (3HAACOAT100)
   (R)-3-Hydroxydecanoyl-[acyl-carrier protein] + CoA ⇌ Acyl carrier protein + (R)-Hydroxydecanoyl-CoA  (cytosol)

2. 3 Hydroxyacyl ACPCoA Transacylase (3HAACOAT120)
   (R)-3-Hydroxydodecanoyl-[acyl-carrier protein] + CoA ⇌ Acyl carrier protein + (R)-3-Hydroxydodecanoyl-CoA  (cytosol)

3. 3 Hydroxyacyl ACPCoA Transacylase (3HAACOAT140)
   (R)-3-Hydroxytetradecanoyl-[acyl-carrier protein] + CoA ⇌ Acyl carrier protein + (R)-3-hydroxytetradecanoyl-coa  (cytosol)

4. 3 Hydroxyacyl ACPCoA Transacylase (3HAACOAT60)
   (R)-3-Hydroxyhexanoyl-[acyl-carrier protein] + CoA ⇌ Acyl carrier protein + (R)-Hydroxyhexanoyl-CoA  (cytosol)

5. 3 Hydroxyacyl ACPCoA Transacylase (3HAACOAT80)
   (R)-3-Hydroxyoctanoyl-[acyl-carrier protein] + CoA ⇌ Acyl carrier protein + (R)-Hydroxyoctanoyl-CoA  (cytosol)

6. 3R  3 Hydroxyacyl CoANADP oxidoreductase (RHACOAR80), EC 1.1.1.36
   3-Oxooctanoyl-CoA + H+ + NADPH ⇌ NADP+ + (R)-Hydroxyoctanoyl-CoA  (cytosol)
   Genes: fabG [WP_005430444_1]

7. 3R  3 Hydroxyacyl CoANADP oxidoreductase (RHACOAR60), EC 1.1.1.36
   3-Oxohexanoyl-CoA + H+ + NADPH ⇌ NADP+ + (R)-Hydroxyhexanoyl-CoA  (cytosol)
   Genes: fabG [WP_005430444_1]

8. 3R  3 Hydroxyacyl CoANADP oxidoreductase (RHACOAR140), EC 1.1.1.36
   3-Oxotetradecanoyl-CoA + H+ + NADPH ⇌ NADP+ + (R)-3-hydroxytetradecanoyl-coa  (cytosol)
   Genes: fabG [WP_005430444_1]

9. R  Hydroxyacyl CoANADP oxidoreductase (RHACOAR120)
   3-Oxododecanoyl-CoA + H+ + NADPH ⇌ NADP+ + (R)-3-Hydroxydodecanoyl-CoA  (cytosol)
   Genes: fabG [WP_005430444_1]

10. 3R  3 Hydroxyacyl CoANADP oxidoreductase (RHACOAR100), EC 1.1.1.36
   3-Oxodecanoyl-CoA + H+ + NADPH ⇌ NADP+ + (R)-Hydroxydecanoyl-CoA  (cytosol)
   Genes: fabG [WP_005430444_1]